Organism: Saccharomyces cerevisiae S288C
Source: YMDB

Proteins
Probable 1-acyl-sn-glycerol-3-phosphate acyltransferase (SLC1, YDL052C, P33333); Glycerol-3-phosphate O-acyltransferase 1 (GPT1, YBL011W, P32784); Glycerol-3-phosphate O-acyltransferase 2 (GPT2, YKR067W, P36148); Lysophospholipid acyltransferase (ALE1, YOR175C, Q08548); CDP-diacylglycerol--glycerol-3-phosphate 3-phosphatidyltransferase (PGS1, YCL004W, P25578); Phosphatidate cytidylyltransferase (CDS1, YBR029C, P38221); Cardiolipin synthase (CRD1, YDL142C, Q07560); Lipase 5 (TGL5, YOR081C, Q12043); Lipase 4 (TGL4, YKR089C, P36165); Phosphatidylglycerophosphatase GEP4, mitochondrial (GEP4, YHR100C, P38812); Taz1p (N1NWI7); Cld1p (N1P9W4); Mitochondrial distribution and morphology protein 35 (MDM35, YKL053C-A, O60200); Mitochondrial distribution and morphology protein 10 (MDM10, YAL010C, P18409); Maintenance of mitochondrial morphology protein 1 (MMM1, YLL006W, P41800); Mitochondrial distribution and morphology protein 34 (MDM34, YGL219C, P53083); Phosphatidate cytidylyltransferase, mitochondrial (TAM41, YGR046W, P53230); Protein UPS1, mitochondrial (UPS1, YLR193C, Q05776); Lysophosphatidic acid:oleoyl-CoA acyltransferase 1 (LOA1, YPR139C, Q06508); Mitochondrial distribution and morphology protein 12 (MDM12, YOL009C, Q92328)

Metabolites
Coenzyme A; Glycerol 3-phosphate; Pyrophosphate; LPA(16:0/0:0); Cytidine triphosphate; Palmityl-CoA; Dihydroxyacetone phosphate; Cytidine monophosphate; NADPH; NADP; hexadec-2-enoyl-CoA; palmitoyl-CoA; hydron; water; phosphate; PA(12:0/16:1(9Z)); PA(16:0/16:1(9Z)); CL(12:0/16:1(9Z)/18:1(9Z)/18:1(9Z)); 1-MLCL(0:0/12:0/16:1(9Z)/18:1(9Z)); 2-MLCL(12:0/16:1(9Z)/18:1(9Z)/0:0); CDP-DG(12:0/16:1(9Z)); CDP-DG(18:1(9Z)/18:1(9Z)); PGP(16:0/16:0); PG(16:0/16:0); Glycerone phosphate

Reactions of these enzymes among the pathway's metabolites
1. PA(12:0/16:1(9Z)) + Hydrogen Ion + Cytidine triphosphate => Pyrophosphate + CDP-DG(12:0/16:1(9Z)); enzyme: Phosphatidate cytidylyltransferase (CDS1), Phosphatidate cytidylyltransferase, mitochondrial (TAM41)
2. CDP-DG(12:0/16:1(9Z)) + Glycerol 3-phosphate => PGP(16:0/16:0) + Hydrogen Ion + Cytidine monophosphate; enzyme: CDP-diacylglycerol--glycerol-3-phosphate 3-phosphatidyltransferase (PGS1)
3. PGP(16:0/16:0) + water => phosphate + PG(16:0/16:0); enzyme: Phosphatidylglycerophosphatase GEP4, mitochondrial (GEP4)
4. PG(16:0/16:0) + CDP-DG(18:1(9Z)/18:1(9Z)) => Cytidine monophosphate + Hydrogen Ion + CL(12:0/16:1(9Z)/18:1(9Z)/18:1(9Z)); enzyme: Cardiolipin synthase (CRD1)
5. CL(12:0/16:1(9Z)/18:1(9Z)/18:1(9Z)) => 1-MLCL(0:0/12:0/16:1(9Z)/18:1(9Z)); enzyme: Cld1p (N1P9W4)
6. 2-MLCL(12:0/16:1(9Z)/18:1(9Z)/0:0) => CL(12:0/16:1(9Z)/18:1(9Z)/18:1(9Z)); enzyme: Taz1p (N1NWI7)

Pathway: Cardiolipin Biosynthesis CL(12:0/16:1(9Z)/18:1(9Z)/18:1(9Z)) (PW007473)